reduced_model_S11 (LewisLabUCSD/iCHO3K): AMINOSUGAR METABOLISM
Organism: an organism or community that the file does not name
23 reactions and 23 genes.

1. Transport reaction (r1375)
   chitobiose [extracellular space] → chitobiose [lysosome]

2. beta-N-acetylhexosaminidase (r0013), EC 3.2.1.52
   chitobiose + h2o → 2 n-acetyl-d-glucosamine  (lysosome)
   Genes: (Hexa and LOC100756663) or (Hexa and LOC100766960) or (Hexa and LOC100756951)

3. N-acetylgalactosamine kinase (ACGALK), EC 2.7.1.157, 2.7.1.162
   atp c10h12n5o13p3 + n-acetyl-d-galactosamine → proton + adp c10h12n5o10p2 + n-acetyl-d-galactosamine 1-phosphate  (cytosol)
   Genes: Galk2

4. UDP-N-acetylgalactosamine diphosphorylase (UAGALDP), EC 2.7.7.83
   proton + Uridine 5'-triphosphate + n-acetyl-d-galactosamine 1-phosphate → diphosphate + udp-n-acetyl-d-galactosamine  (cytosol)
   Genes: Uap1 or Uap1l1

5. N-acetylgalactosamine kinase (ITP) (ACGALK2)
   itp c10h11n4o14p3 + n-acetyl-d-galactosamine → proton + idp c10h11n4o11p2 + n-acetyl-d-galactosamine 1-phosphate  (cytosol)
   Genes: Galk2

6. N-acetylglucosamine kinase (ACGAMK), EC 2.7.1.59
   atp c10h12n5o13p3 + n-acetyl-d-glucosamine → proton + adp c10h12n5o10p2 + n-acetyl-d-glucosamine 6-phosphate  (cytosol)
   Genes: Nagk

7. phosphoacetylglucosamine mutase (ACGAMPM), EC 5.4.2.3
   n-acetyl-d-glucosamine 6-phosphate ⇌ n-acetyl-d-glucosamine 1-phosphate  (cytosol)
   Genes: Pgm3

8. UDP-N-acetylglucosamine diphosphorylase (UAGDP), EC 2.7.7.23
   proton + Uridine 5'-triphosphate + n-acetyl-d-glucosamine 1-phosphate → diphosphate + udp-n-acetyl-d-glucosamine  (cytosol)
   Genes: Uap1 or Uap1l1

9. UDP-N-acetyl-D-glucosamine 2-epimerase (Hydrolysis) (UAG2EMAi)
   h2o + udp-n-acetyl-d-glucosamine → proton + udp c9h11n2o12p2 + n-acetyl-d-mannosamine  (cytosol)
   Genes: Gne

10. N-acetyl-D-mannosamine kinase (AMANK), EC 2.7.1.60
   atp c10h12n5o13p3 + n-acetyl-d-mannosamine → proton + adp c10h12n5o10p2 + n-acetyl-d-mannosamine 6-phosphate  (cytosol)
   Genes: Gne or Nagk

11. N-Acetylneuraminate 9-phosphate pyruvate-lyase (pyruvate-phosphorylating) (ACNAM9PL), EC 2.5.1.57
   h2o + phosphoenolpyruvate + n-acetyl-d-mannosamine 6-phosphate → phosphate + n-acetylneuraminate 9-phosphate  (cytosol)
   Genes: Nans

12. N-Acetylneuraminate 9-phosphate phosphohydrolase (ACNAMPH), EC 3.1.3.29
   h2o + n-acetylneuraminate 9-phosphate → phosphate + n-acetylneuraminate  (cytosol)
   Genes: Nanp

13. CMP sialic acid synthase (CMPSAS)
   ctp c9h12n3o14p3 + n-acetylneuraminate → diphosphate + cmp-n-acetylneuraminate  (cytosol)
   Genes: Cmas

14. N-Acetylneuraminate 9-phosphate pyruvate-lyase (pyruvate-phosphorylating) (ACNAM9PL2)
   h2o + phosphoenolpyruvate + d-mannose 6-phosphate → phosphate + 2-keto-3-deoxy-d-glycero-d-galactononic acid 9-phosphate  (cytosol)
   Genes: Nans

15. 2-keto-3deoxy-D-glycero-D-galactononic acid phosphohydrolase (KDNH)
   h2o + 2-keto-3-deoxy-d-glycero-d-galactononic acid 9-phosphate → phosphate + 2-keto-3-deoxy-d-glycero-d-galactononic acid  (cytosol)

16. CMP sialic acid synthase, nuclear (CMPSASn), EC 2.7.7.43
   n-acetylneuraminate + ctp c9h12n3o14p3 → diphosphate + cmp-n-acetylneuraminate  (nucleus)
   Genes: Cmas

17. hexokinase (D-glucosamine:ATP) (HEX10), EC 2.7.1.1, 2.7.1.8
   atp c10h12n5o13p3 + d-glucosamine → proton + adp c10h12n5o10p2 + d-glucosamine 6-phosphate  (cytosol)
   Genes: Gck or Hk1 or Hk2 or Hk3 or Hkdc1

18. N-acetylglucosamine-6-phosphate synthase (ACGAM6PSi)
   acetyl-coa + d-glucosamine 6-phosphate → proton + coenzyme a + n-acetyl-d-glucosamine 6-phosphate  (cytosol)
   Genes: Gnpnat1

19. glucosamine-6-phosphate deaminase (G6PDA), EC 3.5.99.6
   h2o + d-glucosamine 6-phosphate → ammonium + d-fructose 6-phosphate  (cytosol)
   Genes: Gnpda2 or Gnpda1

20. UDP-D-Glucuronate Carboxy-Lyase (UDP-D-Xylose-Forming) (HMR_4124)
   proton + udp-d-glucuronate → co2 + udp-d-xylose  (endoplasmic reticulum)
   Genes: Uxs1

21. Glycolysis / Glyconeogenesis EC:2.7.1.1 (r0363)
   itp c10h11n4o14p3 + d-glucosamine → proton + idp c10h11n4o11p2 + d-glucosamine 6-phosphate  (cytosol)
   Genes: Hk1 or Hk2 or Hk3

22. Glycolysis / Glyconeogenesis EC:2.7.1.1 (r0364)
   datp c10h12n5o12p3 + d-glucosamine → proton + dadp c10h12n5o9p2 + d-glucosamine 6-phosphate  (cytosol)
   Genes: Hk1 or Hk2 or Hk3

23. GDP-L-fucose:NADP+ 4-oxidoreductase (3,5-epimerizing) Fructose and mannose metabolism EC:1.1.1.271 (r0782)
   proton + nicotinamide adenine dinucleotide - reduced + gdp-4-dehydro-6-deoxy-d-mannose → nicotinamide adenine dinucleotide + gdp-l-fucose  (cytosol)
   Genes: Gfus